Benzoate degradation in Penicillium chrysogenum (strain ATCC 28089 / DSM 1075 / Wisconsin 54-1255)
Subsystem of Path2Models BMID000000141537, a genome-scale metabolic model of Penicillium chrysogenum (strain ATCC 28089 / DSM 1075 / Wisconsin 54-1255). It holds 6 reactions and 10 genes.
The model assigns no subsystems; reactions are grouped by the KEGG pathway of their KEGG reaction, so a group may be only a fragment of its pathway. Arrows are two-way because the pipeline did not curate directions.

1. (S)-3-Hydroxybutanoyl-CoA hydro-lyase (MNXR1863_i), EC 4.2.1.-, 4.2.1.116, 4.2.1.17, 4.2.1.55
   H2O + crotonoyl-CoA(4-) <-> (S)-3-hydroxybutanoyl-CoA(4-)  (intracellular)
   Genes: Pc22g21270
   KEGG R03026

2. (S)-3-Hydroxybutanoyl-CoA:NADP+ oxidoreductase (MNXR5688_i), EC 1.1.1.157, 1.1.1.35
   H(+) + acetoacetyl-CoA(4-) + NADPH <-> (S)-3-hydroxybutanoyl-CoA(4-) + NADP(+)  (intracellular)
   Genes: Pc13g06830 or Pc19g00460
   KEGG R01976

3. benzoate,NADPH:oxygen oxidoreductase (4-hydroxylating) (MNXR7583_i), EC 1.14.13.12
   H(+) + benzoate + dioxygen + NADPH <-> 4-hydroxybenzoate + H2O + NADP(+)  (intracellular)
   Genes: Pc12g00600 or Pc22g07440
   KEGG R01295

4. Acetyl-CoA:acetyl-CoA C-acetyltransferase (MNXR341_i), EC 2.3.1.16, 2.3.1.9
   CoA + acetoacetyl-CoA(4-) <-> 2 acetyl-CoA(4-)  (intracellular)
   Genes: Pc22g00420 or Pc22g10140
   KEGG R00238

5. Catechol:oxygen 1,2-oxidoreductase(decyclizing) (MNXR1048_i), EC 1.13.11.1
   2 H(+) + cis,cis-muconate <-> catechol + dioxygen  (intracellular)
   Genes: Pc13g01500
   KEGG R00817

6. 4-Carboxymuconolactone carboxy-lyase (MNXR228_i), EC 4.1.1.44
   H(+) + 2-(carboxylatomethyl)-5-oxo-2,5-dihydro-2-furoate(2-) <-> CO(2) + 5-oxo-4,5-dihydro-2-furylacetate  (intracellular)
   Genes: Pc12g01700 or Pc21g22370
   KEGG R03470

Genes: Pc22g21270, Pc22g00420, Pc22g10140, Pc13g06830, Pc19g00460, Pc12g00600, Pc22g07440, Pc13g01500, Pc12g01700, Pc21g22370